One subsystem of Result_A_niger_iMA871 (ankueken/SCC), a genome-scale metabolic model of an organism or community that the file does not name: 17 reactions and 26 genes.

1. Isocitrate dehydrogenase (NADP+)
   NADP(+) + Isocitrate -> CO2 + NADPH + 2-Oxoglutarate
   Genes: g47151

2. Malate dehydrogenase
   NAD(+) + (S)-Malate <-> NADH + Oxaloacetate
   Genes: (g48047 or g183145) or g212768

3. Fumarate hydratase
   (S)-Malate <-> H2O + Fumarate
   Genes: g56673

4. Succinate dehydrogenase
   FADH2 + Fumarate -> FAD + Succinate
   Genes: g205005

5. alpha-ketoglutarate dehydrogenase
   (thiamine diphosphate)-alpha-ketoglutarate dehydrogenase + 2-Oxoglutarate -> CO2 + Alpha-ketoglutarate bound to alpha-ketoglutarate dehydrogenase
   Genes: g212992 and g47240

6. Dihydrolipoamide S-succinyl transferase
   Alpha-ketoglutarate bound to alpha-ketoglutarate dehydrogenase + (LipS2)-dihydrolipoyl transsuccinylase -> (thiamine diphosphate)-alpha-ketoglutarate dehydrogenase + Alpha-ketoglutarate bound to dihydrolipoyl transsuccinylase
   Genes: g56101

7. Dihydrolipoamide dehydrogenase
   NAD(+) + CoA + Alpha-ketoglutarate bound to dihydrolipoyl transsuccinylase <-> Succinyl-CoA + (LipS2)-dihydrolipoyl transsuccinylase + NADH
   Genes: g53232

8. Succinate CoA ligase (GDP forming)
   Orthophosphate + GDP + Succinyl-CoA <-> CoA + Succinate + GTP
   Genes: g176118 and g176118

9. Succinate dehydrogenase (ubiquinone)
   Ubiquinone + Succinate <-> Fumarate + Ubiquinol
   Genes: (((g201642 and g201642) and g130857) and g55637) and g40064

10. Succinate dehydrogenase
   Fumarate + FADH2 -> FAD + Succinate
   Genes: g51710 or g52233

11. Fumarate hydratase
   Fumarate + H2O <-> (S)-Malate
   Genes: g56673

12. Malate dehydrogenase
   (S)-Malate + NAD(+) <-> NADH + Oxaloacetate

13. Citrate synthase (citA)
   H2O + Acetyl-CoA + Oxaloacetate <-> Citrate + CoA
   Genes: (g35756 or g176409) or g202801

14. Aconitate hydratase
   Citrate <-> H2O + cis-Aconitate
   Genes: ((g130186 or g52568) or g212582) or g48916

15. Aconitate hydratase
   H2O + cis-Aconitate <-> Isocitrate
   Genes: ((g130186 or g52568) or g212582) or g48916

16. Isocitrate dehydrogenase (NAD+)
   NAD(+) + Isocitrate -> 2-Oxoglutarate + CO2 + NADH
   Genes: g208051 and g212289

17. Isocitrate dehydrogenase (icdA) (NADP+)
   NADP(+) + Isocitrate -> 2-Oxoglutarate + CO2 + NADPH
   Genes: g47151

Subsystem: Tricarboxylic Acid Cycle